Metabolic pathways - Saccharolobus solfataricus SULA (part 3 of 5)
KEGG pathway ssoa01100
Organism: Saccharolobus solfataricus SULA (Prokaryotes > Archaea > Thermoproteota > Saccharolobus)
Derived from the reference map by orthology, which does not show that the pathway is active here.

[C5 isoprenoid biosynthesis, mevalonate pathway, archaea (module M00849, partly present)]
6. trans-Anhydromevalonate 5-phosphate <=> Isopentenyl phosphate. trans-Anhydromevalonate 5-phosphate <=> Isopentenyl phosphate + CO2 (R12895, EC 4.1.1.126). Catalysed by flavin prenyltransferase: SULA_1457.
7. From the product of step 3: (R)-Mevalonate <=> (R)-Mevalonate 3-phosphate. Reaction R10779. No gene is listed for this step.
8. (R)-Mevalonate 3-phosphate <=> (R)-Mevalonate 3,5-bisphosphate. Reaction R10780. No gene is listed for this step.
9. (R)-Mevalonate 3,5-bisphosphate <=> Isopentenyl phosphate. Reaction R10781. No gene is listed for this step.
10. Isopentenyl phosphate <=> Isopentenyl diphosphate. ATP + Isopentenyl phosphate <=> ADP + Isopentenyl diphosphate (R10093, EC 2.7.4.26). Catalysed by isopentenyl phosphate kinase: SULA_1081.
11. Isopentenyl diphosphate <=> Dimethylallyl diphosphate. Reaction R01123 (SULA_1080), as in step 7 of module M00095.

[Siroheme biosynthesis, glutamyl-tRNA => siroheme (module M00846, partly present)]
1. L-Glutamyl-tRNA(Glu) <=> (S)-4-Amino-5-oxopentanoate. L-Glutamyl-tRNA(Glu) + NADPH + H+ <=> (S)-4-Amino-5-oxopentanoate + tRNA(Glu) + NADP+ (R04109, EC 1.2.1.70). Catalysed by glutamyl-tRNA reductase: SULA_1196.
2. (S)-4-Amino-5-oxopentanoate <=> 5-Aminolevulinate. 5-Aminolevulinate <=> (S)-4-Amino-5-oxopentanoate (R02272, EC 5.4.3.8). Catalysed by glutamate-1-semialdehyde 2,1-aminomutase: hemL (SULA_1198).
3. 5-Aminolevulinate <=> Porphobilinogen. 2 5-Aminolevulinate <=> Porphobilinogen + 2 H2O (R00036, EC 4.2.1.24). Catalysed by porphobilinogen synthase: hemB (SULA_1197).
4. Porphobilinogen <=> Hydroxymethylbilane. 4 Porphobilinogen + H2O <=> Hydroxymethylbilane + 4 Ammonia (R00084, EC 2.5.1.61). Catalysed by hydroxymethylbilane synthase: hemC (SULA_1199).
5. Hydroxymethylbilane <=> Uroporphyrinogen III. Hydroxymethylbilane <=> Uroporphyrinogen III + H2O (R03165, EC 4.2.1.75). Catalysed by uroporphyrinogen-III synthase: SULA_1200.
6. Uroporphyrinogen III <=> Precorrin 2. Reaction R03194 (cobA), as in step 1 of module M00924.
7. Precorrin 2 <=> Sirohydrochlorin. Reaction R03947 (SULA_1195), as in step 2 of module M00924.
8. Sirohydrochlorin <=> Siroheme. Reaction R02864. No gene is listed for this step.

[Shikimate pathway, phosphoenolpyruvate + erythrose-4P => chorismate (module M00022, partly present)]
1. Phosphoenolpyruvate + D-Erythrose 4-phosphate <=> 2-Dehydro-3-deoxy-D-arabino-heptonate 7-phosphate. Phosphoenolpyruvate + D-Erythrose 4-phosphate + H2O <=> 2-Dehydro-3-deoxy-D-arabino-heptonate 7-phosphate + Orthophosphate (R01826, EC 2.5.1.54). Catalysed by 3-deoxy-7-phosphoheptulonate synthase: aroF (SULA_1322).
2. 2-Dehydro-3-deoxy-D-arabino-heptonate 7-phosphate <=> 3-Dehydroquinate. 2-Dehydro-3-deoxy-D-arabino-heptonate 7-phosphate <=> 3-Dehydroquinate + Orthophosphate (R03083, EC 4.2.3.4). Catalysed by 3-dehydroquinate synthase: SULA_1323.
3. 3-Dehydroquinate <=> 3-Dehydroshikimate. 3-Dehydroquinate <=> 3-Dehydroshikimate + H2O (R03084, EC 4.2.1.10). Catalysed by 3-dehydroquinate dehydratase I: SULA_1328.
4. 3-Dehydroshikimate <=> Shikimate. Reaction R02413. No gene is listed for this step.
5. Shikimate <=> Shikimate 3-phosphate. ATP + Shikimate <=> ADP + Shikimate 3-phosphate (R02412, EC 2.7.1.71). Catalysed by shikimate kinase: SULA_1326.
6. Shikimate 3-phosphate <=> 5-O-(1-Carboxyvinyl)-3-phosphoshikimate. Phosphoenolpyruvate + Shikimate 3-phosphate <=> Orthophosphate + 5-O-(1-Carboxyvinyl)-3-phosphoshikimate (R03460, EC 2.5.1.19). Catalysed by 3-phosphoshikimate 1-carboxyvinyltransferase: aroA (SULA_1327).
7. 5-O-(1-Carboxyvinyl)-3-phosphoshikimate <=> Chorismate. 5-O-(1-Carboxyvinyl)-3-phosphoshikimate <=> Chorismate + Orthophosphate (R01714, EC 4.2.3.5). Catalysed by chorismate synthase: SULA_1325.

[Cobalamin biosynthesis, cobyrinate a,c-diamide => cobalamin (module M00122, partly present)]
1. Cob(II)yrinate a,c diamide <=> Adenosyl cobyrinate a,c diamide. 2 ATP + 2 Cob(II)yrinate a,c diamide + [Reduced NADPH---hemoprotein reductase] <=> 2 Triphosphate + 2 Adenosyl cobyrinate a,c diamide + [Oxidized NADPH---hemoprotein reductase] (R12184, EC 2.5.1.17). Catalysed by cob(I)alamin adenosyltransferase: SULA_1395, SULA_1681.
2. Adenosyl cobyrinate a,c diamide <=> Adenosyl cobyrinate hexaamide. Adenosyl cobyrinate a,c diamide + 4 L-Glutamine + 4 ATP + 4 H2O <=> Adenosyl cobyrinate hexaamide + 4 L-Glutamate + 4 Orthophosphate + 4 ADP (R05225, EC 6.3.5.10). Catalysed by adenosylcobyric acid synthase: SULA_1000.
3. Adenosyl cobyrinate hexaamide <=> Adenosyl cobinamide. ATP + Adenosyl cobyrinate hexaamide + (R)-1-Aminopropan-2-ol <=> ADP + Orthophosphate + Adenosyl cobinamide (R07302, EC 6.3.1.10). Catalysed by adenosylcobinamide-phosphate synthase: SULA_1002.
4. Adenosyl cobinamide <=> Adenosyl cobinamide phosphate. Reaction R05221 or R06558. No gene is listed for this step.
- Alternative to steps 3-4: Adenosyl cobyrinate hexaamide <=> Adenosyl cobinamide phosphate. Adenosyl cobyrinate hexaamide + D-1-Aminopropan-2-ol O-phosphate + ATP <=> Adenosyl cobinamide phosphate + ADP + Orthophosphate (R06529, EC 6.3.1.10). Catalysed by adenosylcobinamide-phosphate synthase: SULA_1002.
5. Adenosyl cobinamide phosphate <=> Adenosine-GDP-cobinamide. Adenosyl cobinamide phosphate + GTP <=> Adenosine-GDP-cobinamide + Diphosphate (R05222, EC 2.7.7.62). Catalysed by adenosylcobinamide-phosphate guanylyltransferase: SULA_1071.
6. New starting compound: Dimethylbenzimidazole <=> N1-(5-Phospho-alpha-D-ribosyl)-5,6-dimethylbenzimidazole. Reaction R04148. No gene is listed for this step.
7. N1-(5-Phospho-alpha-D-ribosyl)-5,6-dimethylbenzimidazole <=> alpha-Ribazole. Reaction R04594. No gene is listed for this step.
8. Adenosine-GDP-cobinamide + alpha-Ribazole <=> Cobamide coenzyme. Cobamide coenzyme + GMP <=> Adenosine-GDP-cobinamide + alpha-Ribazole (R05223, EC 2.7.8.26). Catalysed by adenosylcobinamide-GDP ribazoletransferase: cobS (SULA_1001).

[Coenzyme A biosynthesis, archaea, 2-oxoisovalerate => 4-phosphopantoate => CoA (module M00914, partly present)]
1. 3-Methyl-2-oxobutanoic acid <=> 2-Dehydropantoate. 5,10-Methylenetetrahydrofolate + 3-Methyl-2-oxobutanoic acid + H2O <=> Tetrahydrofolate + 2-Dehydropantoate (R01226, EC 2.1.2.11). Catalysed by 3-methyl-2-oxobutanoate hydroxymethyltransferase: panB (SULA_0198).
2. 2-Dehydropantoate <=> (R)-Pantoate. Reaction R02472. No gene is listed for this step.
3. (R)-Pantoate <=> (R)-4-Phosphopantoate. ATP + (R)-Pantoate <=> ADP + (R)-4-Phosphopantoate (R09378, EC 2.7.1.169). Catalysed by pantoate kinase: SULA_0196.
4. (R)-4-Phosphopantoate <=> D-4'-Phosphopantothenate. ATP + (R)-4-Phosphopantoate + beta-Alanine <=> AMP + Diphosphate + D-4'-Phosphopantothenate (R09379, EC 6.3.2.36). Catalysed by 4-phosphopantoate---beta-alanine ligase: SULA_0197.
5. D-4'-Phosphopantothenate <=> (R)-4'-Phosphopantothenoyl-L-cysteine. CTP + D-4'-Phosphopantothenate + L-Cysteine <=> CMP + Diphosphate + (R)-4'-Phosphopantothenoyl-L-cysteine (R04231, EC 6.3.2.5). Catalysed by phosphopantothenoylcysteine decarboxylase / phosphopantothenate---cysteine ligase: coaBC (SULA_1226).
6. (R)-4'-Phosphopantothenoyl-L-cysteine <=> Pantetheine 4'-phosphate. (R)-4'-Phosphopantothenoyl-L-cysteine <=> Pantetheine 4'-phosphate + CO2 (R03269, EC 4.1.1.36). Catalysed by phosphopantothenoylcysteine decarboxylase / phosphopantothenate---cysteine ligase: coaBC.
7. Pantetheine 4'-phosphate <=> Dephospho-CoA. Reaction R03035. No gene is listed for this step.
8. Dephospho-CoA <=> CoA. GTP + Dephospho-CoA <=> GDP + CoA (R12608, EC 2.7.1.237). Catalysed by GTP-dependent dephospho-CoA kinase: SULA_1439.

[Cobalamin biosynthesis, aerobic, uroporphyrinogen III => precorrin 2 => cobyrinate a,c-diamide (module M00925, partly present)]
1. Uroporphyrinogen III <=> Precorrin 2. Reaction R03194 (cobA), as in step 1 of module M00924.
2. Precorrin 2 <=> Precorrin 3A. S-Adenosyl-L-methionine + Precorrin 2 <=> S-Adenosyl-L-homocysteine + Precorrin 3A + H+ (R03948, EC 2.1.1.130). Catalysed by precorrin-2/cobalt-factor-2 C20-methyltransferase: SULA_0111.
3. Precorrin 3A <=> Precorrin 3B. Reaction R05217. No gene is listed for this step.
4. Precorrin 3B <=> Precorrin 4. S-Adenosyl-L-methionine + Precorrin 3B <=> S-Adenosyl-L-homocysteine + Precorrin 4 (R05180, EC 2.1.1.131). Catalysed by precorrin-3B C17-methyltransferase / cobalt-factor III methyltransferase: SULA_0114.
5. Precorrin 4 <=> Precorrin 5. S-Adenosyl-L-methionine + Precorrin 4 <=> S-Adenosyl-L-homocysteine + Precorrin 5 (R05181, EC 2.1.1.133). Catalysed by precorrin-4/cobalt-precorrin-4 C11-methyltransferase: cobM.
6. Precorrin 5 <=> Precorrin 6X. Reaction R05219. No gene is listed for this step.
7. Precorrin 6X <=> Precorrin 6Y. Reaction R05150. No gene is listed for this step.
8. Precorrin 6Y <=> Precorrin 8X. Reaction R05149. No gene is listed for this step.
9. Precorrin 8X <=> Hydrogenobyrinate (R05177, EC 5.4.99.61). Catalysed by precorrin-8X/cobalt-precorrin-8 methylmutase: SULA_0115.
10. Hydrogenobyrinate <=> Hydrogenobyrinate a,c diamide. Hydrogenobyrinate + 2 L-Glutamine + 2 ATP + 2 H2O <=> Hydrogenobyrinate a,c diamide + 2 Orthophosphate + 2 L-Glutamate + 2 ADP (R05224, EC 6.3.5.9). Catalysed by cobyrinic acid a,c-diamide synthase: SULA_1428.
11. Hydrogenobyrinate a,c diamide <=> Cob(II)yrinate a,c diamide. Reaction R05227. No gene is listed for this step.

[PreQ1 biosynthesis, GTP => 7-Aminomethyl-7-deazaguanine (module M00988, partly present)]
1. GTP <=> Formamidopyrimidine nucleoside triphosphate. GTP + H2O <=> Formamidopyrimidine nucleoside triphosphate (R00428, EC 3.5.4.16). Catalysed by GTP cyclohydrolase IA: folE (SULA_1382).
2. Formamidopyrimidine nucleoside triphosphate <=> 2,5-Diaminopyrimidine nucleoside triphosphate. Formamidopyrimidine nucleoside triphosphate + H2O <=> 2,5-Diaminopyrimidine nucleoside triphosphate + Formate (R05046, EC 3.5.4.16). Catalysed by GTP cyclohydrolase IA: folE.
3. 2,5-Diaminopyrimidine nucleoside triphosphate <=> 2,5-Diamino-6-(5'-triphosphoryl-3',4'-trihydroxy-2'-oxopentyl)-amino-4-oxopyrimidine (R05048, EC 3.5.4.16). Catalysed by GTP cyclohydrolase IA: folE.
4. 2,5-Diamino-6-(5'-triphosphoryl-3',4'-trihydroxy-2'-oxopentyl)-amino-4-oxopyrimidine <=> 7,8-Dihydroneopterin 3'-triphosphate. 7,8-Dihydroneopterin 3'-triphosphate + H2O <=> 2,5-Diamino-6-(5'-triphosphoryl-3',4'-trihydroxy-2'-oxopentyl)-amino-4-oxopyrimidine (R04639, EC 3.5.4.16). Catalysed by GTP cyclohydrolase IA: folE.
5. 7,8-Dihydroneopterin 3'-triphosphate <=> 6-Carboxy-5,6,7,8-tetrahydropterin. Reaction R09959. No gene is listed for this step.
6. 6-Carboxy-5,6,7,8-tetrahydropterin <=> 7-Carboxy-7-carbaguanine. 6-Carboxy-5,6,7,8-tetrahydropterin <=> 7-Carboxy-7-carbaguanine + Ammonia (R10002, EC 4.3.99.3). Catalysed by 7-carboxy-7-deazaguanine synthase: SULA_1715.
7. 7-Carboxy-7-carbaguanine <=> 7-Cyano-7-carbaguanine. 2 ATP + Ammonia + 7-Carboxy-7-carbaguanine <=> 2 AMP + 2 Diphosphate + 7-Cyano-7-carbaguanine (R09978, EC 6.3.4.20). Catalysed by 7-cyano-7-deazaguanine synthase: queC (SULA_1032), SULA_1623.
8. 7-Cyano-7-carbaguanine <=> 7-Aminomethyl-7-carbaguanine. Reaction R07605. No gene is listed for this step.

[Methylcitrate cycle (module M00982, partly present)]
1. Oxaloacetate + Propanoyl-CoA <=> 2-Methylcitrate. Reaction R00931. No gene is listed for this step.
2. 2-Methylcitrate <=> 2-Methyl-trans-aconitate. Reaction R11263. No gene is listed for this step.
3. 2-Methyl-trans-aconitate <=> (Z)-But-2-ene-1,2,3-tricarboxylate. Reaction R11264. No gene is listed for this step.
- Alternative to steps 2-3: 2-Methylcitrate <=> (Z)-But-2-ene-1,2,3-tricarboxylate. 2-Methylcitrate <=> (Z)-But-2-ene-1,2,3-tricarboxylate + H2O (R04424, EC 4.2.1.79). Catalysed by 2-methylcitrate dehydratase: SULA_0390.
4. (Z)-But-2-ene-1,2,3-tricarboxylate <=> (2S,3R)-3-Hydroxybutane-1,2,3-tricarboxylate. (2S,3R)-3-Hydroxybutane-1,2,3-tricarboxylate <=> (Z)-But-2-ene-1,2,3-tricarboxylate + H2O (R04425, EC 4.2.1.99). Catalysed by aconitate hydratase A / 2-methylisocitrate dehydratase: acnA.
5. (2S,3R)-3-Hydroxybutane-1,2,3-tricarboxylate <=> Succinate. (2S,3R)-3-Hydroxybutane-1,2,3-tricarboxylate <=> Pyruvate + Succinate (R00409, EC 4.1.3.30). Catalysed by methylisocitrate lyase: prpB (SULA_0391).
6. Succinate <=> Fumarate. Reaction R02164 (SULA_0162, SULA_0163, SULA_0164, SULA_0165), as in step 8 of module M00009.
7. Fumarate <=> (S)-Malate. Reaction R01082 (SULA_2085), as in step 9 of module M00009.
8. (S)-Malate <=> Oxaloacetate. Reaction R00342 (SULA_0389), as in step 10 of module M00009.

[Formaldehyde assimilation, serine pathway (module M00346, partly present)]
1. Glycine <=> L-Serine. 5,10-Methylenetetrahydrofolate + Glycine + H2O <=> Tetrahydrofolate + L-Serine (R00945, EC 2.1.2.1). Catalysed by glycine hydroxymethyltransferase: SULA_1638.
2. L-Serine <=> Hydroxypyruvate. Reaction R00588. No gene is listed for this step.
3. Hydroxypyruvate <=> D-Glycerate. Reaction R01388. No gene is listed for this step.
4. D-Glycerate <=> 2-Phospho-D-glycerate. D-Glycerate + ATP <=> 2-Phospho-D-glycerate + ADP (R08572, EC 2.7.1.165). Catalysed by glycerate 2-kinase: SULA_1751.
5. 2-Phospho-D-glycerate <=> Phosphoenolpyruvate. Reaction R00658 (SULA_1925), as in step 2 of module M00003.
6. Phosphoenolpyruvate <=> Oxaloacetate. Reaction R00345 (SULA_0070), as in step 3 of module M00374.
7. Oxaloacetate <=> (S)-Malate. Reaction R00342 (SULA_0389), as in step 10 of module M00009.
8. (S)-Malate <=> L-Malyl-CoA. Reaction R01256. No gene is listed for this step.
9. L-Malyl-CoA <=> Glyoxylate. Reaction R00473. No gene is listed for this step.
10. Glyoxylate <=> Glycine. Reaction R00588. No gene is listed for this step.

[NAD biosynthesis, aspartate => quinolinate => NAD (module M00115, partly present)]
1. L-Aspartate <=> Iminoaspartate. L-Aspartate + Oxygen <=> Iminoaspartate + Hydrogen peroxide (R00481, EC 1.4.3.16). Catalysed by L-aspartate oxidase: SULA_2006.
2. Iminoaspartate <=> Quinolinate. Quinolinate + 2 H2O + Orthophosphate <=> Iminoaspartate + Glycerone phosphate (R04292, EC 2.5.1.72). Catalysed by quinolinate synthase: nadA (SULA_2007).
3. Quinolinate <=> Nicotinate D-ribonucleotide. Nicotinate D-ribonucleotide + Diphosphate + CO2 <=> Quinolinate + 5-Phospho-alpha-D-ribose 1-diphosphate (R03348, EC 2.4.2.19). Catalysed by nicotinate-nucleotide pyrophosphorylase (carboxylating): nadC (SULA_2005).
4. Nicotinate D-ribonucleotide <=> Deamino-NAD+. ATP + Nicotinate D-ribonucleotide <=> Diphosphate + Deamino-NAD+ (R03005, EC 2.7.7.1). Catalysed by nicotinamide-nucleotide adenylyltransferase: SULA_1271.
5. Deamino-NAD+ <=> NAD+. ATP + Deamino-NAD+ + Ammonia <=> AMP + Diphosphate + NAD+ (R00189, EC 6.3.1.5). Catalysed by NAD+ synthase: SULA_2913.

[Pyrimidine deoxyribonucleotide biosynthesis, UDP => dTTP (module M00938, partly present)]
1. UDP <=> dUDP. Reaction R02018 (SULA_1941, SULA_0301), as in step 7 of module M00053.
2. dUDP <=> dUTP. Reaction R02331 (SULA_1247), as in step 8 of module M00053.
3. dUTP <=> dUMP. Reaction R02100. No gene is listed for this step.
4. dUMP <=> dTMP. 5,10-Methylenetetrahydrofolate + dUMP + NADPH + H+ <=> Tetrahydrofolate + dTMP + NADP+ (R06613, EC 2.1.1.148). Catalysed by thymidylate synthase (FAD): thyX (SULA_1340).
5. dTMP <=> dTDP. ATP + dTMP <=> ADP + dTDP (R02094, EC 2.7.4.9). Catalysed by dTMP kinase: tmk (SULA_1871), SULA_2191, tmk (SULA_2192).
6. dTDP <=> dTTP. ATP + dTDP <=> ADP + dTTP (R02093, EC 2.7.4.6). Catalysed by nucleoside-diphosphate kinase: SULA_1247.

[Riboflavin biosynthesis, fungi, GTP => riboflavin/FMN/FAD (module M00911, partly present)]
1. GTP <=> 2,5-Diamino-6-(5-phospho-D-ribosylamino)pyrimidin-4(3H)-one. Reaction R00425. No gene is listed for this step.
2. 2,5-Diamino-6-(5-phospho-D-ribosylamino)pyrimidin-4(3H)-one => 2,5-Diamino-6-(5-phospho-D-ribitylamino)pyrimidin-4(3H)-one. 2,5-Diamino-6-(5-phospho-D-ribosylamino)pyrimidin-4(3H)-one + NADH + H+ <=> 2,5-Diamino-6-(5-phospho-D-ribitylamino)pyrimidin-4(3H)-one + NAD+ (R09375, EC 1.1.1.302). Catalysed by 2,5-diamino-6-(ribosylamino)-4(3H)-pyrimidinone 5'-phosphate reductase: SULA_2833. Alternatively: 2,5-Diamino-6-(5-phospho-D-ribosylamino)pyrimidin-4(3H)-one + NADPH + H+ <=> 2,5-Diamino-6-(5-phospho-D-ribitylamino)pyrimidin-4(3H)-one + NADP+ (R09376, EC 1.1.1.302). Catalysed by 2,5-diamino-6-(ribosylamino)-4(3H)-pyrimidinone 5'-phosphate reductase: SULA_2833.
3. 2,5-Diamino-6-(5-phospho-D-ribitylamino)pyrimidin-4(3H)-one <=> 5-Amino-6-(5'-phospho-D-ribitylamino)uracil. Reaction R09377. No gene is listed for this step.
4. 5-Amino-6-(5'-phospho-D-ribitylamino)uracil <=> 5-Amino-6-(1-D-ribitylamino)uracil. Reaction R07280. No gene is listed for this step.
5. New starting compound: D-Ribulose 5-phosphate <=> L-3,4-Dihydroxybutan-2-one 4-phosphate. D-Ribulose 5-phosphate <=> L-3,4-Dihydroxybutan-2-one 4-phosphate + Formate (R07281, EC 4.1.99.12). Catalysed by 3,4-dihydroxy 2-butanone 4-phosphate synthase: SULA_1426.
6. 5-Amino-6-(1-D-ribitylamino)uracil + L-3,4-Dihydroxybutan-2-one 4-phosphate <=> 6,7-Dimethyl-8-(D-ribityl)lumazine. 5-Amino-6-(1-D-ribitylamino)uracil + L-3,4-Dihydroxybutan-2-one 4-phosphate <=> 6,7-Dimethyl-8-(D-ribityl)lumazine + 2 H2O + Orthophosphate (R04457, EC 2.5.1.78). Catalysed by 6,7-dimethyl-8-ribityllumazine synthase: SULA_1424.
7. 6,7-Dimethyl-8-(D-ribityl)lumazine <=> Riboflavin. 2 6,7-Dimethyl-8-(D-ribityl)lumazine <=> Riboflavin + 5-Amino-6-(1-D-ribitylamino)uracil (R00066, EC 2.5.1.9). Catalysed by riboflavin synthase: SULA_1425.
8. Riboflavin <=> FMN. Reaction R00549. No gene is listed for this step.
9. FMN <=> FAD. ATP + FMN <=> Diphosphate + FAD (R00161, EC 2.7.7.2). Catalysed by FAD synthetase: SULA_1962.

[Trehalose biosynthesis, D-glucose-1P => trehalose (module M00565, partly present)]
1. D-Glucose 1-phosphate <=> ADP-glucose. Reaction R00948. No gene is listed for this step.
2. ADP-glucose <=> Amylose. ADP-glucose + Amylose <=> ADP + Amylose (R02421, EC 2.4.1.21). Catalysed by starch synthase: SULA_1997.
3. Amylose <=> Starch. Reaction R02110. No gene is listed for this step.
4. Starch <=> Maltodextrin. Starch + n H2O <=> (n+1) Maltodextrin (R11261, EC 3.2.1.68). Catalysed by isoamylase: glgX (SULA_2828).
5. Maltodextrin <=> 1-alpha-D-[(1->4)-alpha-D-Glucosyl](n-1)-alpha-D-glucopyranoside (R01824, EC 5.4.99.15). Catalysed by (1->4)-alpha-D-glucan 1-alpha-D-glucosylmutase: SULA_2829.
6. 1-alpha-D-[(1->4)-alpha-D-Glucosyl](n-1)-alpha-D-glucopyranoside <=> alpha,alpha-Trehalose. 1-alpha-D-[(1->4)-alpha-D-Glucosyl](n-1)-alpha-D-glucopyranoside + H2O <=> alpha,alpha-Trehalose + Maltodextrin (R11256, EC 3.2.1.141). Catalysed by maltooligosyltrehalose trehalohydrolase: treZ (SULA_2827).

[Phenylalanine biosynthesis, chorismate => phenylpyruvate => phenylalanine (module M00024, partly present)]
1. Chorismate <=> Prephenate (R01715, EC 5.4.99.5). Catalysed by chorismate mutase / prephenate dehydrogenase: SULA_1321.
2. Prephenate <=> Phenylpyruvate. Prephenate <=> Phenylpyruvate + H2O + CO2 (R01373, EC 4.2.1.51). Catalysed by prephenate dehydratase: SULA_1263.
3. Phenylpyruvate <=> L-Phenylalanine. L-Phenylalanine + 2-Oxoglutarate <=> Phenylpyruvate + L-Glutamate (R00694, EC 2.6.1.1, 2.6.1.9). Catalysed by aspartate aminotransferase: SULA_1908; histidinol-phosphate aminotransferase: SULA_1471, hisC.

[Tyrosine biosynthesis, chorismate => HPP => tyrosine (module M00025, partly present)]
1. Chorismate <=> Prephenate. Reaction R01715 (SULA_1321), as in step 1 of module M00024.
2. Prephenate <=> 3-(4-Hydroxyphenyl)pyruvate. Prephenate + NAD+ <=> 3-(4-Hydroxyphenyl)pyruvate + CO2 + NADH + H+ (R01728, EC 1.3.1.12). Catalysed by chorismate mutase / prephenate dehydrogenase: SULA_1321.
3. 3-(4-Hydroxyphenyl)pyruvate <=> L-Tyrosine. L-Tyrosine + 2-Oxoglutarate <=> 3-(4-Hydroxyphenyl)pyruvate + L-Glutamate (R00734, EC 2.6.1.1, 2.6.1.9). Catalysed by aspartate aminotransferase: SULA_1908; histidinol-phosphate aminotransferase: SULA_1471, hisC.

[Methionine degradation (module M00035, partly present)]
1. L-Methionine <=> S-Adenosyl-L-methionine. Orthophosphate + Diphosphate + S-Adenosyl-L-methionine <=> ATP + L-Methionine + H2O (R00177, EC 2.5.1.6). Catalysed by S-adenosylmethionine synthetase: SULA_1216.
2. S-Adenosyl-L-methionine <=> S-Adenosyl-L-homocysteine. S-Adenosyl-L-methionine + DNA cytosine <=> S-Adenosyl-L-homocysteine + 5-Methylcytosine in DNA (R04858, EC 2.1.1.37). Catalysed by DNA (cytosine-5)-methyltransferase 1: SULA_1284.
3. S-Adenosyl-L-homocysteine <=> L-Homocysteine. S-Adenosyl-L-homocysteine + H2O <=> Adenosine + L-Homocysteine (R00192, EC 3.13.2.1). Catalysed by adenosylhomocysteinase: SULA_1838.
4. L-Serine + L-Homocysteine <=> L-Cystathionine. Reaction R01290. No gene is listed for this step.

[Guanine ribonucleotide biosynthesis, IMP => GDP,GTP (module M00050, partly present)]
1. IMP <=> Xanthosine 5'-phosphate. Reaction R01130. No gene is listed for this step.
2. Xanthosine 5'-phosphate <=> GMP. ATP + Xanthosine 5'-phosphate + Ammonia <=> AMP + Diphosphate + GMP (R01230, EC 6.3.5.2). Catalysed by GMP synthase (glutamine-hydrolysing): SULA_0245, SULA_0999. Alternatively: ATP + Xanthosine 5'-phosphate + L-Glutamine + H2O <=> AMP + Diphosphate + GMP + L-Glutamate (R01231, EC 6.3.5.2). Catalysed by GMP synthase (glutamine-hydrolysing): SULA_0245, SULA_0999.
3. GMP <=> GDP. Reaction R00332. No gene is listed for this step.
4. GDP <=> GTP. ATP + GDP <=> ADP + GTP (R00330, EC 2.7.4.6). Catalysed by nucleoside-diphosphate kinase: SULA_1247.

[Polyamine biosynthesis, arginine => agmatine => putrescine => spermidine (module M00133, partly present)]
1. L-Arginine <=> Agmatine. Reaction R00566. No gene is listed for this step.
2. Agmatine <=> Putrescine. Agmatine + H2O <=> Putrescine + Urea (R01157, EC 3.5.3.11). Catalysed by agmatinase: speB (SULA_0533), speB (SULA_1464).
3. New starting compound: S-Adenosyl-L-methionine <=> S-Adenosylmethioninamine. S-Adenosyl-L-methionine + H+ <=> S-Adenosylmethioninamine + CO2 (R00178, EC 4.1.1.50). Catalysed by S-adenosylmethionine decarboxylase: speD (SULA_1633), speD (SULA_1678).
4. S-Adenosylmethioninamine + Putrescine <=> Spermidine. S-Adenosylmethioninamine + Putrescine <=> 5'-Methylthioadenosine + Spermidine (R01920, EC 2.5.1.16). Catalysed by spermidine synthase: SULA_1841.

[Pentose phosphate pathway, non-oxidative phase, fructose-6P => ribose-5P (module M00007, partly present)]
1. D-Fructose 6-phosphate + D-Glyceraldehyde 3-phosphate <=> D-Erythrose 4-phosphate + D-Xylulose 5-phosphate (R01067, EC 2.2.1.1). Catalysed by transketolase: SULA_1319, SULA_1320.
2. D-Erythrose 4-phosphate + D-Fructose 6-phosphate <=> Sedoheptulose 7-phosphate + D-Glyceraldehyde 3-phosphate. Reaction R08575. No gene is listed for this step.
3. Sedoheptulose 7-phosphate + D-Glyceraldehyde 3-phosphate <=> D-Ribose 5-phosphate + D-Xylulose 5-phosphate (R01641, EC 2.2.1.1). Catalysed by transketolase: SULA_1319, SULA_1320.
4. D-Xylulose 5-phosphate <=> D-Ribulose 5-phosphate. Reaction R01529. No gene is listed for this step.
5. D-Ribulose 5-phosphate <=> D-Ribose 5-phosphate. Reaction R01056 (rpiA), as in step 3 of module M00580.

[Isoleucine biosynthesis, pyruvate => 2-oxobutanoate (module M00535, partly present)]
1. Pyruvate <=> (R)-2-Methylmalate. Reaction R07399. No gene is listed for this step.
2. (R)-2-Methylmalate <=> 2-Methylmaleate. (R)-2-Methylmalate <=> 2-Methylmaleate + H2O (R03896, EC 4.2.1.35). Catalysed by 3-isopropylmalate/(R)-2-methylmalate dehydratase large subunit: SULA_0264; 3-isopropylmalate/(R)-2-methylmalate dehydratase small subunit: SULA_0263.
3. 2-Methylmaleate <=> D-erythro-3-Methylmalate. 2-Methylmaleate + H2O <=> D-erythro-3-Methylmalate (R03898, EC 4.2.1.35). Catalysed by 3-isopropylmalate/(R)-2-methylmalate dehydratase large subunit: SULA_0264; 3-isopropylmalate/(R)-2-methylmalate dehydratase small subunit: SULA_0263.
4. D-erythro-3-Methylmalate <=> 2-Oxobutanoate. 2-Oxobutanoate + CO2 + NADH + H+ <=> D-erythro-3-Methylmalate + NAD+ (R00994, EC 1.1.1.85). Catalysed by 3-isopropylmalate dehydrogenase: SULA_1807.

[Thiamine salvage pathway, HMP/HET => TMP (module M00899, partly present)]
1. 5-(2-Hydroxyethyl)-4-methylthiazole <=> 4-Methyl-5-(2-phosphooxyethyl)thiazole. Reaction R04448. No gene is listed for this step.
2. New starting compound: 4-Amino-5-hydroxymethyl-2-methylpyrimidine <=> 4-Amino-2-methyl-5-(phosphooxymethyl)pyrimidine. ATP + 4-Amino-5-hydroxymethyl-2-methylpyrimidine <=> ADP + 4-Amino-2-methyl-5-(phosphooxymethyl)pyrimidine (R03471, EC 2.7.1.49). Catalysed by hydroxymethylpyrimidine kinase / phosphomethylpyrimidine kinase / thiamine-phosphate diphosphorylase: thiD.
3. 4-Amino-2-methyl-5-(phosphooxymethyl)pyrimidine <=> 4-Amino-5-hydroxymethyl-2-methylpyrimidine diphosphate. Reaction R04509 (thiD), as in step 4 of module M00896.
4. 4-Amino-5-hydroxymethyl-2-methylpyrimidine diphosphate + 4-Methyl-5-(2-phosphooxyethyl)thiazole <=> Thiamin monophosphate. 4-Amino-5-hydroxymethyl-2-methylpyrimidine diphosphate + 4-Methyl-5-(2-phosphooxyethyl)thiazole <=> Diphosphate + Thiamin monophosphate (R03223, EC 2.5.1.3). Catalysed by hydroxymethylpyrimidine kinase / phosphomethylpyrimidine kinase / thiamine-phosphate diphosphorylase: thiD; thiamine-phosphate diphosphorylase: SULA_1054.

[Galactose degradation, Leloir pathway, galactose => alpha-D-glucose-1P (module M00632, partly present)]
1. D-Galactose <=> alpha-D-Galactose (R10619, EC 5.1.3.3). Catalysed by aldose 1-epimerase: SULA_0549.
2. alpha-D-Galactose <=> alpha-D-Galactose 1-phosphate. Reaction R01092. No gene is listed for this step.
3. alpha-D-Galactose 1-phosphate + UDP-glucose <=> UDP-alpha-D-galactose + D-Glucose 1-phosphate. Reaction R00955. No gene is listed for this step.
4. UDP-alpha-D-galactose <=> UDP-glucose. UDP-glucose <=> UDP-alpha-D-galactose (R00291, EC 5.1.3.2). Catalysed by UDP-glucose 4-epimerase: SULA_1179.

[Heme biosynthesis, archaea, siroheme => heme (module M00847, partly present)]
1. Siroheme <=> 12,18-Didecarboxysiroheme. Reaction R12000. No gene is listed for this step.
2. 12,18-Didecarboxysiroheme <=> Fe-coproporphyrin III (R12001). Catalysed by Fe-coproporphyrin III synthase: SULA_2656.
3. Fe-coproporphyrin III <=> Heme. Fe-coproporphyrin III + 2 S-Adenosyl-L-methionine <=> Heme + 2 CO2 + 2 5'-Deoxyadenosine + 2 L-Methionine (R12002, EC 1.3.98.6). Catalysed by AdoMet-dependent heme synthase: SULA_2655.

[Glycogen degradation, glycogen => glucose-6P (module M00855, partly present)]
1. Starch <=> D-Glucose 1-phosphate. Starch + Orthophosphate <=> Amylose + D-Glucose 1-phosphate (R02111, EC 2.4.1.1). Catalysed by glycogen phosphorylase: SULA_0336.
2. D-Glucose 1-phosphate <=> D-Glucose 6-phosphate (R08639, EC 5.4.2.2). Catalysed by phosphomannomutase / phosphoglucomutase: glmM.

[Lipoic acid biosynthesis, plants and bacteria, octanoyl-ACP => dihydrolipoyl-E2/H (module M00881, partly present)]
1. Octanoyl-[acp] <=> [Lipoyl-carrier protein E2]-N6-octanoyl-L-lysine. Reaction R12427. No gene is listed for this step.
2. [Lipoyl-carrier protein E2]-N6-octanoyl-L-lysine <=> Enzyme N6-(dihydrolipoyl)lysine. [Lipoyl-carrier protein E2]-N6-octanoyl-L-lysine + [Fe-S] cluster scaffold protein carrying a [4Fe-4S]2+ cluster + 2 S-Adenosyl-L-methionine + 2 Reduced [2Fe-2S] ferredoxin + 8 H+ <=> Enzyme N6-(dihydrolipoyl)lysine + [Fe-S] cluster scaffold protein + 2 Hydrogen sulfide + 4 Fe2+ + 2 L-Methionine + 2 5'-Deoxyadenosine + 2 Oxidized [2Fe-2S] ferredoxin (R12423, EC 2.8.1.8). Catalysed by lipoyl synthase: lipA (SULA_0933).
3. From the substrate of step 1: Octanoyl-[acp] <=> [Glycine cleavage system H]-N6-octanoyl-L-lysine. Reaction R12428. No gene is listed for this step.
4. [Glycine cleavage system H]-N6-octanoyl-L-lysine <=> Dihydrolipoylprotein. [Glycine cleavage system H]-N6-octanoyl-L-lysine + [Fe-S] cluster scaffold protein carrying a [4Fe-4S]2+ cluster + 2 S-Adenosyl-L-methionine + 2 Reduced [2Fe-2S] ferredoxin + 8 H+ <=> Dihydrolipoylprotein + [Fe-S] cluster scaffold protein + 2 Hydrogen sulfide + 4 Fe2+ + 2 L-Methionine + 2 5'-Deoxyadenosine + 2 Oxidized [2Fe-2S] ferredoxin (R12424, EC 2.8.1.8). Catalysed by lipoyl synthase: lipA.

[Zeaxanthin biosynthesis, lycopene => beta-carotene => zeaxanthin (module M01045, partly present)]
1. Lycopene <=> gamma-Carotene. Reaction R05341. No gene is listed for this step.
2. gamma-Carotene <=> beta-Carotene. Reaction R03824. No gene is listed for this step.
3. beta-Carotene => beta-Cryptoxanthin. beta-Carotene + 2 Reduced ferredoxin + H+ + Oxygen <=> beta-Cryptoxanthin + 2 Oxidized ferredoxin + H2O (R07558, EC 1.14.15.24). Catalysed by beta-carotene 3-hydroxylase: SULA_0695.
4. beta-Cryptoxanthin => Zeaxanthin. beta-Cryptoxanthin + 2 Reduced ferredoxin + H+ + Oxygen <=> Zeaxanthin + 2 Oxidized ferredoxin + H2O (R07559, EC 1.14.15.24). Catalysed by beta-carotene 3-hydroxylase: SULA_0695.

[Further reactions]
- Acetoacetyl-[acp] <=> (3R)-3-Hydroxybutanoyl-[acyl-carrier protein]. (3R)-3-Hydroxybutanoyl-[acyl-carrier protein] + NADP+ <=> Acetoacetyl-[acp] + NADPH + H+ (R04533, EC 1.1.1.100). Catalysed by 3-oxoacyl-[acyl-carrier protein] reductase: SULA_0088, SULA_0302, fabG (SULA_0892), SULA_1985.
- 3-Oxohexanoyl-[acp] <=> (3R)-3-Hydroxyhexanoyl-[acyl-carrier protein]. (3R)-3-Hydroxyhexanoyl-[acyl-carrier protein] + NADP+ <=> 3-Oxohexanoyl-[acp] + NADPH + H+ (R04953, EC 1.1.1.100). Catalysed by 3-oxoacyl-[acyl-carrier protein] reductase: SULA_0088, SULA_0302, fabG, SULA_1985.
- 3-Oxooctanoyl-[acp] <=> (3R)-3-Hydroxyoctanoyl-[acyl-carrier protein]. (3R)-3-Hydroxyoctanoyl-[acyl-carrier protein] + NADP+ <=> 3-Oxooctanoyl-[acp] + NADPH + H+ (R04536, EC 1.1.1.100). Catalysed by 3-oxoacyl-[acyl-carrier protein] reductase: SULA_0088, SULA_0302, fabG, SULA_1985.
- 3-Oxodecanoyl-[acp] <=> (3R)-3-Hydroxydecanoyl-[acyl-carrier protein]. (3R)-3-Hydroxydecanoyl-[acyl-carrier protein] + NADP+ <=> 3-Oxodecanoyl-[acp] + NADPH (R04534, EC 1.1.1.100). Catalysed by 3-oxoacyl-[acyl-carrier protein] reductase: SULA_0088, SULA_0302, fabG, SULA_1985.
- 3-Oxododecanoyl-[acp] <=> (3R)-3-Hydroxydodecanoyl-[acyl-carrier protein]. (3R)-3-Hydroxydodecanoyl-[acyl-carrier protein] + NADP+ <=> 3-Oxododecanoyl-[acp] + NADPH + H+ (R04964, EC 1.1.1.100). Catalysed by 3-oxoacyl-[acyl-carrier protein] reductase: SULA_0088, SULA_0302, fabG, SULA_1985.
- 3-Oxotetradecanoyl-[acp] <=> (3R)-3-Hydroxytetradecanoyl-[acyl-carrier protein]. (3R)-3-Hydroxytetradecanoyl-[acyl-carrier protein] + NADP+ <=> 3-Oxotetradecanoyl-[acp] + NADPH + H+ (R04566, EC 1.1.1.100). Catalysed by 3-oxoacyl-[acyl-carrier protein] reductase: SULA_0088, SULA_0302, fabG, SULA_1985.
- 3-Oxohexadecanoyl-[acp] <=> (3R)-3-Hydroxypalmitoyl-[acyl-carrier protein]. (3R)-3-Hydroxypalmitoyl-[acyl-carrier protein] + NADP+ <=> 3-Oxohexadecanoyl-[acp] + NADPH + H+ (R04543, EC 1.1.1.100). Catalysed by 3-oxoacyl-[acyl-carrier protein] reductase: SULA_0088, SULA_0302, fabG, SULA_1985.
- 7,9,12-Octaketide intermediate 3 <=> Octaketide bicyclic intermediate. 7,9,12-Octaketide intermediate 3 <=> Octaketide bicyclic intermediate + H2O (R09305, EC 4.-.-.-). Catalysed by cyclase: SULA_0319.
